AGORA 1.03 Leuconostoc gelidum JB7: Lipopolysaccharide biosynthesis
Organism: Leuconostoc gelidum JB7
5 reactions and 5 genes.

1. Glucosyltransferase IV, reversible
   phosphate + Sucrose <-> D-Fructose + D-Glucose 1-phosphate  (cytosol)
   Genes: g.25724.CDS.253

2. D-glycero-D-manno-heptose 1,7-bisphosphate phosphatase
   D-Glycero-D-manno-heptose 1,7-bisphosphate + H2O -> D-Glycero-D-manno-heptose 1-phosphate + phosphate  (cytosol)
   Genes: g.25724.CDS.979

3. 3-deoxy-manno-octulosonate cytidylyltransferase, EC 2.7.7.38
   CTP + 3-Deoxy-D-manno-2-octulosonate -> CMP-3-deoxy-D-manno-octulosonate + Diphosphate  (cytosol)
   Genes: g.25724.CDS.1114

4. 3-deoxy-D-manno-octulosonic-acid 8-phosphate synthease, reversible
   D-Arabinose 5-phosphate + H2O + Phosphoenolpyruvate <-> 3-Deoxy-D-manno-octulosonate 8-phosphate + phosphate  (cytosol)
   Genes: g.25724.CDS.1341

5. dTDP-4-dehydrorhamnose reductase, reversible
   dTDP-4-dehydro-6-deoxy-L-mannose(2-) + H+ + NADPH <-> dTDP-L-rhamnose + NADP+  (cytosol)
   Genes: g.25724.CDS.584 or g.25724.CDS.584